One subsystem of SRR9220442.asm1 (Gibbons-Lab/2021_microbiome_course_data), a genome-scale metabolic model of an organism or community that the file does not name: 3 reactions and 2 genes.
The model file names no subsystems; reactions are grouped by the subsystem or pathway that their identifiers have in BiGG, VMH, KEGG or MetaCyc, so a group may be only a fragment of its pathway.

reaction | equation | compartment | EC | gene rule | PMID
Galactose-6-phosphate isomerase | D-Galactose 6-phosphate <=> D-Tagatose 6-phosphate | cytosol | - | - | -
Galactose 1 phosphate uridylyltransferase | Alpha-D-Galactose 1-phosphate + H+ + UTP <=> Diphosphate + UDPgalactose | cytosol | 2.7.7.10, 2.7.7.64 | k141_8_56 | -
Raffinose galactohydrolase | H2O + Raffinose => D-Galactose + Sucrose | cytosol | 3.2.1.22 | k141_7_10 | -

Subsystem: Galactose metabolism